A KEGG organism pathway
Organism: Paenibacillus sp. FSL R7-0331 (Prokaryotes > Bacteria > Bacilli > Paenibacillus)
Genes are placed on KEGG's reference pathway by orthology. The organism may not use every step.

## Genes
- R70331_28530: DNA-directed RNA polymerase subunit beta [K03043; EC 2.7.7.6]
- R70331_28525: DNA-directed RNA polymerase subunit beta' [K03046; EC 2.7.7.6]
- R70331_28335: DNA-directed RNA polymerase subunit alpha [K03040; EC 2.7.7.6]
- R70331_13085: DNA-directed RNA polymerase subunit omega [K03060; EC 2.7.7.6]
- R70331_00585: DNA-directed RNA polymerase subunit delta [K03048]

This pathway is RNA polymerase - Paenibacillus sp. FSL R7-0331.
KEGG pathway paee03020
Class: Genetic Information Processing > Transcription
